AGORA2 Bacillus cereus VD118: Alanine and aspartate metabolism
Organism: Bacillus cereus VD118
16 reactions and 35 genes.

reaction | equation | compartment | EC | gene rule | PMID
Alanine glyoxylate aminotransferase (irreversible) | L-alanine + glyoxylate -> Glycine + Pyruvate | cytosol | 2.6.1.44 | unknown gene and WP_016104861.1 | -
ala-L[c]:3-oxopropanoate aminotransferase | 2-methyl-3-oxopropanoate + L-alanine <-> (S)-3-aminoisobutyric acid + Pyruvate | cytosol | 2.6.1.18 | WP_016104740.1 or WP_002159840.1 | -
L-alanine dehydrogenase | L-alanine + H2O + NAD+ -> H+ + NADH + Ammonium + Pyruvate | cytosol | 1.4.1.1 | 1053231.3.425.peg or 1053231.3.672.peg or 1053231.3.4981.peg | -
Alanine Racemase | L-alanine <-> D-alanine | cytosol | 5.1.1.1 | 1053231.3.158.peg or 1053231.3.2223.peg | -
D-alanine--D-alanine ligase (EC 6.3.2.4) | 2 D-alanine + ATP -> ADP + D-Alanyl-D-alanine + H+ + phosphate | cytosol | 6.3.2.4 | - | -
D-Amino acid dehydrogenase | D-alanine + FAD + H2O -> FADH2 + Ammonium + Pyruvate | cytosol | 1.4.99.1 | IIQ_RS13265 or WP_016104958.1 | -
D-Aspartate:2-oxoglutarate aminotransferase | 4-hydroxy-2-oxoglutarate(2-) + D-aspartate <-> erythro-4-hydroxy-L-glutamate(1-) + Oxaloacetate | cytosol | - | WP_016104740.1 or WP_002159840.1 | -
Aspartate Transaminase | 2-Oxoglutarate + L-aspartate <-> L-glutamate + Oxaloacetate | cytosol | 2.6.1.1 | 1053231.3.1757.peg or 1053231.3.2144.peg or 1053231.3.2678.peg or 1053231.3.2691.peg or 1053231.3.2808.peg or 1053231.3.3160.peg or 1053231.3.4059.peg or 1053231.3.5260.peg or 1053231.3.587.peg | -
N-Acetyl-L-Aspartate Amidohydrolase | N-acetyl-L-aspartate(2-) + H2O -> Acetate + L-aspartate | cytosol | 3.5.1.15 | IIQ_RS11755 | -
Argininosuccinate Synthase | L-aspartate + ATP + L-citrulline -> AMP + N(omega)-(L-Arginino)succinate + H+ + Diphosphate | cytosol | 6.3.4.5 | 1053231.3.4988_23.peg | -
Argininosuccinate Lyase | N(omega)-(L-Arginino)succinate <-> L-arginine + Fumarate | cytosol | 4.3.2.1 | 1053231.3.194_25.peg or 1053231.3.3853_26.peg or 1053231.3.4987_26.peg | -
Asparagine Synthase (Glutamine-Hydrolysing) | L-aspartate + ATP + L-glutamine + H2O -> AMP + L-asparagine + L-glutamate + H+ + Diphosphate | cytosol | 6.3.5.4 | 1053231.3.1355_11.peg or 1053231.3.1928_11.peg or 1053231.3.2388_11.peg or 1053231.3.3974_11.peg | -
L-Asparagine Amidohydrolase / Cyanoamino Acid Metabolism / Nitrogen Metabolism Ec:3.5.1.1 Ec:3.5.1.38 | L-asparagine + H2O -> L-aspartate + Ammonium | cytosol | 3.5.1.38 | 1053231.3.1703_15.peg | -
asparagine synthetase | L-aspartate + ATP + Ammonium -> AMP + L-asparagine + H+ + Diphosphate | cytosol | 6.3.1.1 | 1053231.3.1979.peg | -
L Aspartate ammonia ligase ADP forming, irreversible | L-aspartate + ATP + Ammonium -> ADP + L-asparagine + H+ + phosphate | cytosol | - | WP_016104352.1 | -
L-aspartase | L-aspartate -> Fumarate + Ammonium | cytosol | 4.3.1.1 | WP_016103508.1 or IIQ_RS02400 or WP_002158404.1 or IIQ_RS09680 | -